Lactococcus_lactis_subsp._cremoris_MG1363_GCF_000009425.1 (wupeng1998/PEAR): Glycine and Serine Metabolism
Organism: Lactococcus cremoris subsp. cremoris MG1363
9 reactions and 11 genes.
The model file names no subsystems; reactions are grouped by the subsystem or pathway that their identifiers have in BiGG, VMH, KEGG or MetaCyc, so a group may be only a fragment of its pathway.

- 3-Phospho-D-glycerate + NAD+ → 3-Phosphohydroxypyruvate + H+ + NADH in the cytosol. Phosphoglycerate dehydrogenase (EC 1.1.1.399, 1.1.1.95), encoded by WP_011834592.1 or WP_011835930.1.
- 3-Phosphohydroxypyruvate + L-Glutamate → 2-Oxoglutarate + O-Phospho-L-serine in the cytosol. Phosphoserine transaminase (EC 2.6.1.52), encoded by WP_011834591.1.
- H2O + O-Phospho-L-serine → Phosphate + L-Serine in the cytosol. Phosphoserine phosphatase (L-serine) (EC 3.1.3.3), encoded by WP_011834593.1 or WP_011675898.1.
- L-Serine + 5,6,7,8-Tetrahydrofolate ⇌ Glycine + H2O + 5,10-Methylenetetrahydrofolate in the cytosol. Glycine hydroxymethyltransferase, reversible (EC 2.1.2.1), encoded by WP_011834589.1.
- L-Alanine + Glyoxylate ⇌ Glycine + Pyruvate in the cytosol. Alanine glyoxylate aminotransferase  irreversible (EC 2.6.1.44), encoded by WP_259293059.1.
- L-Serine → Ammonium + Pyruvate in the cytosol. L-serine deaminase (EC 4.1.99.1, 4.3.1.15, 4.3.1.17, 4.3.1.19), encoded by WP_011835522.1 and WP_011835523.1.
- L-Aspartate 4-semialdehyde + H+ + NADH ⇌ L-Homoserine + NAD+ in the cytosol. Homoserine dehydrogenase  NADH   irreversible (EC 1.1.1.3), encoded by WP_011835205.1.
- H2O + O2 + Sarcosine → Formaldehyde + Glycine + Hydrogen peroxide in the cytosol. Sarcosine oxidase (EC 1.5.3.-, 1.5.3.1), encoded by WP_011834342.1.
- D-Serine → Ammonium + Pyruvate in the cytosol. D-serine deaminase (EC 4.3.1.18), encoded by WP_011835522.1.